AGORA2 Helicobacter pylori GAM260ASi: Purine synthesis
Organism: Helicobacter pylori GAM260ASi
4 reactions and 4 genes.
Reactions are grouped by the subsystem they have in other AGORA2 strains.

1. adenylsuccinate lyase, EC 4.3.2.2
   N6-(1,2-Dicarboxyethyl)-AMP ⇌ AMP + Fumarate  (cytoplasm)
   Genes: HMPREF1416_RS10255 or WP_000893826.1 or WP_000893826.1 or HMPREF1416_RS10255

2. adenylosuccinate lyase, EC 4.3.2.2
   (S)-2-[5-Amino-1-(5-phospho-D-ribosyl)imidazole-4-carboxamido]succinate ⇌ 5-Amino-1-(5-Phospho-D-ribosyl)imidazole-4-carboxamide + Fumarate  (cytoplasm)
   Genes: HMPREF1416_RS10255 or WP_000893826.1 or WP_000893826.1 or HMPREF1416_RS10255

3. phosphoribosylglycinamide synthetase, EC 6.3.4.13
   ATP + Glycine + 5-Phospho-beta-D-ribosylamine → ADP + N1-(5-Phospho-D-ribosyl)glycinamide + H+ + phosphate  (cytoplasm)
   Genes: 1159044.3.1505.peg

4. phosphoribosylaminoimidazole synthase, EC 6.3.3.1
   ATP + 2-(Formamido)-N1-(5-phospho-D-ribosyl)acetamidine → ADP + 5-amino-1-(5-phospho-D-ribosyl)imidazole + 2 H+ + phosphate  (cytoplasm)
   Genes: 1159044.3.876_11.peg

Genes: HMPREF1416_RS10255, WP_000893826.1, 1159044.3.1505.peg, 1159044.3.876_11.peg